SRR9206274.asm1 (Gibbons-Lab/2021_microbiome_course_data): Amino acids and related molecules
Organism: an organism or community that the file does not name
17 reactions and 12 genes.
The model file names no subsystems; reactions are grouped by the subsystem or pathway that their identifiers have in BiGG, VMH, KEGG or MetaCyc, so a group may be only a fragment of its pathway.

1. Tetrahydrodipicolinate acetyltransferase (APATi), EC 2.3.1.-, 2.3.1.89
   Acetyl-CoA + H2O + 2,3,4,5-Tetrahydrodipicolinate ⇌ N Acetyl L 2 amino 6 oxopimelate + CoA  (cytosol)
   Genes: k141_52_26

2. Acetyl L L diaminopimelate aminotransferase (APTA1i)
   N Acetyl L 2 amino 6 oxopimelate + L-Glutamate → N6 Acetyl LL 2 6 diaminopimelate + 2-Oxoglutarate  (cytosol)
   Genes: k141_40_322

3. N6 acetyl LL 2 6 diaminoheptanedioate amidohydrolase (ADPDA)
   N6 Acetyl LL 2 6 diaminopimelate + H2O ⇌ LL-2,6-Diaminoheptanedioate + Acetate  (cytosol)

4. Histidinol phosphate transaminase (HSTPTr), EC 2.6.1.9
   L-Glutamate + 3-(Imidazol-4-yl)-2-oxopropyl phosphate ⇌ 2-Oxoglutarate + L-Histidinol phosphate  (cytosol)
   Genes: k141_133_108

5. Dihydroxy acid dehydratase  2 3 dihydroxy 3 methylpentanoate (DHAD3)
   (R)-2,3-Dihydroxy-3-methylpentanoate → R 2 Oxo 3 methylpentanoate + H2O  (cytosol)
   Genes: k141_131_231

6. Isoleucine dehydrogenase (ILEDHr), EC 1.4.1.20, 1.4.1.9
   H2O + L-Isoleucine + NAD+ ⇌ R 2 Oxo 3 methylpentanoate + H+ + NADH + Ammonium  (cytosol)

7. 3 hydroxyisobutyrate dehydrogenase (HIBD)
   3-Hydroxy-2-methylpropanoate + NAD+ → 2-Methyl-3-oxopropanoate + H+ + NADH  (cytosol)

8. Imidazole glycerol 3 phosphate synthase (IG3PS_1), EC 2.4.2.-, 4.1.3.-
   L-Glutamine + 5-[(5-phospho-1-deoxyribulos-1-ylamino)methylideneamino]-1-(5-phosphoribosyl)imidazole-4-carboxamide → 5-Amino-1-(5-Phospho-D-ribosyl)imidazole-4-carboxamide + D-erythro-1-(Imidazol-4-yl)glycerol 3-phosphate + L-Glutamate + H+  (cytosol)
   Genes: k141_133_241 or (k141_133_239 and k141_133_241)

9. Imidazolonepropionase (IZPN_1), EC 3.5.2.7
   4-Imidazolone-5-propanoate + H2O → N-Formimidoyl-L-glutamate  (cytosol)
   Genes: k141_52_121

10. L methionine S oxide reductase  trdrd (METSR_S1), EC 1.8.4.13, 1.8.4.14
   L Methionine S oxide + Reduced thioredoxin → H2O + L-Methionine + Oxidized thioredoxin  (cytosol)
   Genes: k141_131_59

11. L methionine R oxide  H2O2 (METSR_R2)
   Hydrogen peroxide + L-Methionine → H2O + L methionine R oxide  (cytosol)
   Genes: k141_131_59

12. L methionine R oxide reductase  trdrd (METSR_R1)
   L methionine R oxide + Reduced thioredoxin → H2O + L-Methionine + Oxidized thioredoxin  (cytosol)
   Genes: k141_131_59

13. Phosphoribosyl AMP cyclohydrolase (PRAMPC_1), EC 3.5.4.19
   H2O + 1-(5-Phosphoribosyl)-AMP → 1-(5-Phosphoribosyl)-5-[(5-phosphoribosylamino)methylideneamino]imidazole-4-carboxamide  (cytosol)
   Genes: k141_133_242

14. 5 deoxyribos 5 ylhomocysteinase (RHCYS), EC 4.4.1.21
   H2O + S-Ribosyl-L-homocysteine → L-Homocysteine + D-Ribose  (cytosol)

15. O succinylhomoserine lyase  methanethiol (SHSL3), EC 4.2.99.9
   Methanethiol + O-Succinyl-L-homoserine → H+ + L-Methionine + Succinate  (cytosol)
   Genes: k141_131_35

16. Tryptophanase  L cysteine (TRPAS1), EC 4.4.1.1, 4.4.1.28, 4.4.1.8
   L-Cysteine + H2O → Hydrogen sulfide + Ammonium + Pyruvate  (cytosol)
   Genes: k141_48_72

17. 2 keto 4 methylthiobutyrate transamination (UNK5)
   2-keto-4-methylthiobutyrate + L-Aspartate → L-Methionine + Oxaloacetate  (cytosol)
   Genes: k141_130_26